Pathway: Valine, leucine and isoleucine biosynthesis - Streptococcus thermophilus LMD-9
KEGG pathway ste00290
Organism: Streptococcus thermophilus LMD-9 (Prokaryotes > Bacteria > Bacilli > Streptococcus)
The steps and any description are KEGG's general ones. This genome's genes are matched to them by orthology.
Class: Metabolism > Amino acid metabolism

Valine/isoleucine biosynthesis, pyruvate => valine / 2-oxobutanoate => isoleucine (module M00019, complete in this genome):
1) Pyruvate => (S)-2-Acetolactate. (S)-2-Acetolactate + CO2 <=> 2 Pyruvate (R00226, EC 2.2.1.6). Catalysed by acetolactate synthase I/II/III large subunit: STER_1850, STER_0940; acetolactate synthase I/III small subunit: STER_1849.
2) (S)-2-Acetolactate <=> 3-Hydroxy-3-methyl-2-oxobutanoic acid (R05071, EC 1.1.1.86). Catalysed by ketol-acid reductoisomerase: STER_1848.
3) 3-Hydroxy-3-methyl-2-oxobutanoic acid <=> (R)-2,3-Dihydroxy-3-methylbutanoate. (R)-2,3-Dihydroxy-3-methylbutanoate + NADP+ <=> 3-Hydroxy-3-methyl-2-oxobutanoic acid + NADPH + H+ (R04440, EC 1.1.1.86). Catalysed by ketol-acid reductoisomerase: STER_1848.
- Alternative to steps 2-3: (S)-2-Acetolactate => (R)-2,3-Dihydroxy-3-methylbutanoate. (R)-2,3-Dihydroxy-3-methylbutanoate + NADP+ <=> (S)-2-Acetolactate + NADPH + H+ (R04439, EC 1.1.1.86). Catalysed by ketol-acid reductoisomerase: STER_1848.
4) (R)-2,3-Dihydroxy-3-methylbutanoate => 3-Methyl-2-oxobutanoic acid. (R)-2,3-Dihydroxy-3-methylbutanoate <=> 3-Methyl-2-oxobutanoic acid + H2O (R04441, EC 4.2.1.9). Catalysed by dihydroxy-acid dehydratase: STER_1851, STER_1566.
5) 3-Methyl-2-oxobutanoic acid => L-Valine. L-Valine + 2-Oxoglutarate <=> 3-Methyl-2-oxobutanoic acid + L-Glutamate (R01214, EC 2.6.1.42). Catalysed by branched-chain amino acid aminotransferase: STER_0635.
6) New starting compound: 2-Oxobutanoate => (S)-2-Aceto-2-hydroxybutanoate. Pyruvate + 2-Oxobutanoate <=> (S)-2-Aceto-2-hydroxybutanoate + CO2 (R08648, EC 2.2.1.6). Catalysed by acetolactate synthase I/II/III large subunit: STER_1850, STER_0940; acetolactate synthase I/III small subunit: STER_1849.
7) (S)-2-Aceto-2-hydroxybutanoate <=> (R)-3-Hydroxy-3-methyl-2-oxopentanoate (R05069, EC 1.1.1.86). Catalysed by ketol-acid reductoisomerase: STER_1848.
8) (R)-3-Hydroxy-3-methyl-2-oxopentanoate <=> (R)-2,3-Dihydroxy-3-methylpentanoate. (R)-2,3-Dihydroxy-3-methylpentanoate + NADP+ <=> (R)-3-Hydroxy-3-methyl-2-oxopentanoate + NADPH + H+ (R05068, EC 1.1.1.86). Catalysed by ketol-acid reductoisomerase: STER_1848.
9) (R)-2,3-Dihydroxy-3-methylpentanoate => (S)-3-Methyl-2-oxopentanoic acid. (R)-2,3-Dihydroxy-3-methylpentanoate <=> (S)-3-Methyl-2-oxopentanoic acid + H2O (R05070, EC 4.2.1.9). Catalysed by dihydroxy-acid dehydratase: STER_1851, STER_1566.
10) (S)-3-Methyl-2-oxopentanoic acid => L-Isoleucine. L-Isoleucine + 2-Oxoglutarate <=> (S)-3-Methyl-2-oxopentanoic acid + L-Glutamate (R02199, EC 2.6.1.42). Catalysed by branched-chain amino acid aminotransferase: STER_0635.

Leucine biosynthesis, 2-oxoisovalerate => 2-oxoisocaproate (module M00432, complete in this genome):
1) 3-Methyl-2-oxobutanoic acid + Acetyl-CoA => alpha-Isopropylmalate. alpha-Isopropylmalate + CoA <=> Acetyl-CoA + 3-Methyl-2-oxobutanoic acid + H2O (R01213, EC 2.3.3.13). Catalysed by 2-isopropylmalate synthase: STER_1171.
2) alpha-Isopropylmalate <=> (2R,3S)-3-Isopropylmalate. alpha-Isopropylmalate <=> 2-Isopropylmaleate + H2O (R03968, EC 4.2.1.33). Catalysed by 3-isopropylmalate/(R)-2-methylmalate dehydratase large subunit: STER_1168; 3-isopropylmalate/(R)-2-methylmalate dehydratase small subunit: STER_1167. Then: (2R,3S)-3-Isopropylmalate <=> 2-Isopropylmaleate + H2O (R04001, EC 4.2.1.33). Catalysed by 3-isopropylmalate/(R)-2-methylmalate dehydratase large subunit: STER_1168; 3-isopropylmalate/(R)-2-methylmalate dehydratase small subunit: STER_1167.
3) (2R,3S)-3-Isopropylmalate => 4-Methyl-2-oxopentanoate. (2R,3S)-3-Isopropylmalate + NAD+ <=> (2S)-2-Isopropyl-3-oxosuccinate + NADH + H+ (R04426, EC 1.1.1.85). Catalysed by 3-isopropylmalate dehydrogenase: STER_1170. Then: 4-Methyl-2-oxopentanoate + CO2 <=> (2S)-2-Isopropyl-3-oxosuccinate (R01652). Non-enzymatic.

Isoleucine biosynthesis, pyruvate => 2-oxobutanoate (module M00535, partly present):
1) Pyruvate => (R)-2-Methylmalate. Reaction R07399. No gene is listed for this step.
2) (R)-2-Methylmalate => 2-Methylmaleate. (R)-2-Methylmalate <=> 2-Methylmaleate + H2O (R03896, EC 4.2.1.35). Catalysed by 3-isopropylmalate/(R)-2-methylmalate dehydratase large subunit: STER_1168; 3-isopropylmalate/(R)-2-methylmalate dehydratase small subunit: STER_1167.
3) 2-Methylmaleate => D-erythro-3-Methylmalate. 2-Methylmaleate + H2O <=> D-erythro-3-Methylmalate (R03898, EC 4.2.1.35). Catalysed by 3-isopropylmalate/(R)-2-methylmalate dehydratase large subunit: STER_1168; 3-isopropylmalate/(R)-2-methylmalate dehydratase small subunit: STER_1167.
4) D-erythro-3-Methylmalate => 2-Oxobutanoate. 2-Oxobutanoate + CO2 + NADH + H+ <=> D-erythro-3-Methylmalate + NAD+ (R00994, EC 1.1.1.85). Catalysed by 3-isopropylmalate dehydrogenase: STER_1170.

Further reactions:
- L-Threonine => 2-Oxobutanoate. L-Threonine <=> 2-Oxobutanoate + Ammonia (R00996, EC 4.3.1.19). Catalysed by threonine dehydratase: STER_0204.
- 3-Methyl-2-oxobutanoic acid <=> L-Valine. L-Valine + Pyruvate <=> 3-Methyl-2-oxobutanoic acid + L-Alanine (R01215, EC 2.6.1.66). Catalysed by alanine-synthesizing transaminase: STER_1600.
- L-Leucine <=> 4-Methyl-2-oxopentanoate. L-Leucine + 2-Oxoglutarate <=> 4-Methyl-2-oxopentanoate + L-Glutamate (R01090, EC 2.6.1.42). Catalysed by branched-chain amino acid aminotransferase: STER_0635.

Modules complete in this genome:
- Valine/isoleucine biosynthesis, pyruvate => valine / 2-oxobutanoate => isoleucine (M00019)
- Isoleucine biosynthesis, threonine => 2-oxobutanoate => isoleucine (M00570)
- Leucine biosynthesis, 2-oxoisovalerate => 2-oxoisocaproate (M00432)
